One subsystem of AGORA2 Comamonas terrigena NBRC 13299, a genome-scale metabolic model of Comamonas terrigena NBRC 13299, version 2.01: 9 reactions and 19 genes.

1. Carbamoyl-Phosphate Synthase (Glutamine-Hydrolysing), EC 6.3.5.5
   2 ATP + L-glutamine + H2O + Bicarbonate -> 2 ADP + Carbamoyl phosphate + L-glutamate + 2 H+ + phosphate  (cytosol)
   Genes: CT3_RS08545 and CT3_RS08540

2. aspartate carbamoyltransferase, EC 2.1.3.2
   L-aspartate + Carbamoyl phosphate -> N-Carbamoyl-L-aspartate + H+ + phosphate  (cytosol)
   Genes: hpnC [CT3_RS14925]

3. Dihydroorotase, EC 3.5.2.3
   (S)-dihydroorotate + H2O <-> N-Carbamoyl-L-aspartate + H+  (cytosol)
   Genes: yaaA [CT3_RS17355] or CT3_RS14920

4. CTP Synthase (Glutamine), EC 6.3.4.2
   ATP + L-glutamine + H2O + UTP -> ADP + CTP + L-glutamate + 2 H+ + phosphate  (cytosol)
   Genes: CT3_RS13560

5. dihydoorotic acid dehydrogenase (quinone8), EC 1.3.5.2
   (S)-dihydroorotate + Ubiquinone-8 -> Orotate + Ubiquinol-8  (cytosol)
   Genes: CT3_RS00665

6. Orotidine-5-phosphate pyrophosphate phosphoribosyltransferase, EC 2.4.2.10
   Orotate + 5-Phospho-alpha-D-ribose 1-diphosphate -> Orotidine 5-phosphate + Diphosphate  (cytosol)
   Genes: CT3_RS12880

7. Orotidine-5-Phosphate Decarboxylase, EC 4.1.1.23
   H+ + Orotidine 5-phosphate -> CO2 + UMP  (cytosol)
   Genes: CT3_RS11595

8. dihydroorotic acid (menaquinone-8), EC 1.3.5.2
   (S)-dihydroorotate + Menaquinone 8 -> Menaquinol 8 + Orotate  (cytosol)
   Genes: CT3_RS00665

9. yUMP synthetase, EC 4.2.1.70
   alpha-D-Ribose 5-phosphate + uracil <-> H2O + Pseudouridine 5-phosphate  (cytosol)
   Genes: (CT3_RS06945 and (CT3_RS20970 or CT3_RS11005 or CT3_RS10055)) or (CT3_RS04780 and CT3_RS10295 and atpA [CT3_RS01540] and CT3_RS04790 and CT3_RS08665 and CT3_RS01705)

Subsystem: Pyrimidine synthesis